One subsystem of 571.376 (emmamglass/ProbioticsAndWomensHealth), a genome-scale metabolic model of Klebsiella oxytoca: 11 reactions and 21 genes.
The model file names no subsystems; reactions are grouped by the subsystem or pathway that their identifiers have in BiGG, VMH, KEGG or MetaCyc, so a group may be only a fragment of its pathway.
Identifiers like pay:PAU_02122 are KEGG genes, often of other species, which seem to stand in for this genome's matching genes.

1. scyllo-inositol:NADP+ oxidoreductase, EC 1.1.1.-, 1.1.1.371
   NADP + scyllo-Inositol <-> NADPH + 2-Inosose + H+  (cytosol)
   Genes: pay:PAU_02122 or sgv:B1H19_15940 or ans:ArsFIN_19550 or eol:Emtol_3117 or bsaf:BSL056_15760 or bacq:DOE78_03270

2. 2,4,6/3,5-Pentahydroxycyclohexanone hydro-lyase, EC 4.2.1.44
   2-Inosose -> DKDI + H2O  (cytosol)
   Genes: kox:KOX_09395 or baml:BAM5036_3594 or kox:KOX_20350 or lmoi:VV02_10205

3. 2,4,6/3,5-pentahydroxycyclohexanone 2-isomerase, EC 5.3.99.-, 5.3.99.11
   (2R,3R,4S,5S,6R)-2,3,4,5,6-pentahydroxycyclohexanone <-> 2-Inosose  (cytosol)
   Genes: kox:KOX_09355

4. Scyllo-Inositol:Nad+ Oxidoreductase, EC 1.1.1.-, 1.1.1.370
   scyllo-Inositol + NAD <-> NADH + H+ + 2-Inosose  (cytosol)
   Genes: mhd:Marky_0949

5. 6-Phytase, EC 3.1.3.26, 3.1.3.62
   Phytate + H2O <-> Phosphate + Inositol 1,2,3,5,6-pentakisphosphate  (cytosol)
   Genes: kox:KOX_14030

6. D-Chiro-Inositol:Nad+ Oxidoreductase, EC 1.1.1.18, 1.1.1.369
   (+)-chiro-inositol + NAD <-> (2R,3R,4S,5S,6R)-2,3,4,5,6-pentahydroxycyclohexanone + NADH + H+  (cytosol)
   Genes: kox:KOX_09385 or kox:KOX_24845 or kox:KOX_13300

7. 3D-(3,5/4)-Trihydroxycyclohexane-1,2-Dione Acylhydrolase (Decyclizing), EC 3.7.1.-, 3.7.1.22
   5-Deoxy glucuronic acid + H+ -> H2O + DKDI  (cytosol)
   Genes: kox:KOX_09380

8. 1D-myo-Inositol 1-phosphate phosphohydrolase, EC 3.1.3.25
   Inositol 1-phosphate + H2O -> Phosphate + L-Inositol  (cytosol)
   Genes: kox:KOX_27375 or koc:AB185_28140

9. 1D-myo-Inositol 4-phosphate phosphohydrolase, EC 3.1.3.25
   Inositol 4-phosphate + H2O -> Phosphate + L-Inositol  (cytosol)
   Genes: kox:KOX_27375 or koc:AB185_28140

10. 5-Deoxy-Glucuranate Isomerase, EC 5.3.1.-
   5-Deoxy glucuronic acid <-> DKH  (cytosol)
   Genes: kox:KOX_09365

11. ATP:5-dehydro-2-deoxy-D-gluconate 6-phosphotransferase, EC 2.7.1.92
   5-Dehydro-2-deoxy-D-gluconate + ATP <-> DKHP + ADP + H+  (cytosol)
   Genes: kox:KOX_09375

Subsystem: Inositol phosphate metabolism